Brevundimonas-naejangsanensis (paromita98/RECONSTRUCTION-OF-GENOME-SCALE-METABOLIC-MODEL): aerobic respiration II (cytochrome c) (yeast)
Organism: Brevundimonas naejangsanensis
12 reactions and 10 genes.

1. ubiquinol---cytochrome-c reductase (rxn12750_c0), EC 7.1.1.8, 1.10.2.2
   2 Cytochrome c3+ [extracellular space] + Ubiquinol-8 [extracellular space] => 2 H+ [cytosol] + 2 Cytochrome c2+ [extracellular space] + Ubiquinone-8 [extracellular space]
   Genes: NZ_CP032707_1_124634_123423

2. Ferrocytochrome-c:oxygen oxidoreductase (rxn00058_c0), EC 1.9.3.1
   4 H+ + O2 + 4 Cytochrome c2+ => 2 H2O + 4 Cytochrome c3+  (cytosol)
   Genes: NZ_CP032707_1_1686978_1687805 and (NZ_CP032707_1_1687997_1689613 or NZ_CP032707_1_1984927_1986924) and NZ_CP032707_1_1691539_1692351

3. Ubiquinol:ferricytochrome-c oxidoreductase (rxn06106_c0), EC 7.1.1.8, 1.10.2.2
   2 Cytochrome c3+ + QH2 => 2 H+ + 2 Cytochrome c2+ + Q  (cytosol)
   Genes: NZ_CP032707_1_124634_123423

4. cytochrome-c reductase (menaquinol 7: 3 protons) (rxn10044_c0), EC 7.1.1.8, 1.10.2.2
   H+ [cytosol] + 2 Cytochrome c3+ [cytosol] + mql7 [cytosol] <=> 2 Cytochrome c2+ [cytosol] + 3 H+ [extracellular space] + Menaquinone 7 [cytosol]
   Genes: NZ_CP032707_1_124634_123423

5. NADH:ubiquinone oxidoreductase (rxn06108_c0), EC 1.6.5.9
   H+ + NADH + Q => NAD + QH2  (cytosol)
   Genes: NZ_CP032707_1_2890035_2888701 and NZ_CP032707_1_2895007_2894015 and NZ_CP032707_1_2898381_2897185

6. cytochrome-c reductase (ubiquinol8: 4 protons translocated) (rxn13689_c0), EC 7.1.1.8, 1.10.2.2
   2 Cytochrome c3+ [cytosol] + Ubiquinol-8 [cytosol] => 2 Cytochrome c2+ [cytosol] + 2 H+ [extracellular space] + Ubiquinone-8 [cytosol]
   Genes: NZ_CP032707_1_124634_123423

7. fumarate reductase (rxn08527_c0), EC 1.3.5.1
   Fumarate + Menaquinol 8 => Succinate + Menaquinone 8  (cytosol)
   Genes: NZ_CP032707_1_1048749_1050530 or NZ_CP032707_1_1050633_1051313

8. fumarate reductase complex (i.e. FRD, involved in anaerobic respiration, repressed in aerobic respiration) (rxn09272_c0), EC 1.3.5.1
   Succinate + Ubiquinone-8 => Fumarate + Ubiquinol-8  (cytosol)
   Genes: NZ_CP032707_1_1048749_1050530 or NZ_CP032707_1_1050633_1051313

9. fumarate reductase (rxn08528_c0), EC 1.3.5.1
   Fumarate + 2-Demethylmenaquinol 8 => Succinate + 2-Demethylmenaquinone 8  (cytosol)
   Genes: NZ_CP032707_1_1048749_1050530 or NZ_CP032707_1_1050633_1051313

10. Succinic dehydrogenase (rxn09417_c0), EC 1.3.5.1
   Succinate + Ubiquinone-6 => Fumarate + Ubiquinol-6  (cytosol)
   Genes: NZ_CP032707_1_1048749_1050530 or NZ_CP032707_1_1050633_1051313

11. succinate dehydrogenase (menaquinol 7:0 proton) (rxn13706_c0), EC 1.3.5.1
   Fumarate [cytosol] + mql7 [extracellular space] <=> Succinate [cytosol] + Menaquinone 7 [extracellular space]
   Genes: NZ_CP032707_1_1048749_1050530 or NZ_CP032707_1_1050633_1051313

12. succinate dehydrogenase (methylmenaquinol 7: 0proton) (rxn13707_c0), EC 1.3.5.1
   Fumarate [cytosol] + methymenaquinol 7 [extracellular space] => Succinate [cytosol] + methylmenaquinone 7 [extracellular space]
   Genes: NZ_CP032707_1_1048749_1050530 or NZ_CP032707_1_1050633_1051313